One subsystem of AGORA2 Pediococcus acidilactici 7 4, a genome-scale metabolic model of Pediococcus acidilactici 7 4, version 2.01: 8 reactions and 12 genes.
Reactions are grouped by the subsystem they have in other AGORA2 strains.

- 6-Phospho-D-galactose <-> D-Tagatose 6-phosphate in the cytoplasm. galactose-6-phosphate isomerase (EC 5.3.1.26), encoded by 563194.3.peg.1859 and 563194.3.peg.1860.
- Water + Lactose -> D-Galactose + D-glucose in the cytoplasm. b-galactosidase (EC 3.2.1.23), encoded by 563194.3.peg.702 and 563194.3.peg.703.
- ATP + D-Galactose -> ADP + D-galactopyranose 1-phosphate + proton in the cytoplasm. Galactokinase (EC 2.7.1.6), encoded by 563194.3.peg.1879 or 563194.3.peg.701.
- D-galactopyranose 1-phosphate + proton + UTP <-> Diphosphate + UDP-D-galactose(2-) in the cytoplasm. Galactose-1-Phosphate Uridylyltransferase (EC 2.7.7.10, 2.7.7.64), encoded by 563194.3.peg.699.
- UDPglucose <-> UDP-D-galactose(2-) in the cytoplasm. UDPglucose 4-Epimerase (EC 5.1.3.2), encoded by 563194.3.peg.1434 or 563194.3.peg.700.
- D-galactopyranose 1-phosphate + UDPglucose <-> D-Glucose 1-phosphate + UDP-D-galactose(2-) in the cytoplasm. UDPglucose-Hexose-1-Phosphate Uridylyltransferase (EC 2.7.7.12), no gene assigned.
- D-Glucose 1-phosphate + proton + UTP <-> Diphosphate + UDPglucose in the cytoplasm. UTP-Glucose-1-Phosphate Uridylyltransferase (EC 2.7.7.9), encoded by 563194.3.peg.933.
- D-Tagatose 1,6-biphosphate <-> Dihydroxyacetone phosphate + Glyceraldehyde 3-phosphate in the cytoplasm. Tagatose-bisphosphate aldolase (EC 4.1.2.40), encoded by 563194.3.peg.1827 or 563194.3.peg.1858.

Subsystem: Galactose metabolism